One subsystem of Path2Models BMID000000140762, a genome-scale metabolic model of Chlorobium phaeobacteroides (strain DSM 266): 3 reactions and 2 genes.
The model assigns no subsystems; reactions are grouped by the KEGG pathway of their KEGG reaction, so a group may be only a fragment of its pathway. Arrows are two-way because the pipeline did not curate directions.

- H(+) + (3E)-2-oxohex-3-enedioate ⇌ CO(2) + 2-Hydroxy-2,4-pentadienoate in the intracellular. 4-Oxalocrotonate carboxy-lyase (EC 4.1.1.77), no gene assigned. KEGG R02602.
- 2-Hydroxymuconate semialdehyde + H2O + NAD(+) ⇌ H(+) + NADH(2-) + (3E)-2-oxohex-3-enedioate in the intracellular. 2-Hydroxymuconate semialdehyde:NAD+ 6-oxidoreductase (EC 1.2.1.-, 1.2.1.32, 1.2.1.85), encoded by MetaCyc_GHX4_2110_MONOMER. KEGG R02762.
- H(+) + NADH(2-) + acetyl-CoA(4-) ⇌ CoA + acetaldehyde + NAD(+) in the intracellular. acetaldehyde:NAD+ oxidoreductase (CoA-acetylating) (EC 1.2.1.10), encoded by MetaCyc_GHX4_2110_MONOMER or MetaCyc_GHX4_2199_MONOMER. KEGG R00228.

Subsystem: Benzoate degradation